# Biosynthesis of amino acids - Acinetobacter portensis
KEGG pathway apot01230
Organism: Acinetobacter portensis (Prokaryotes > Bacteria > other Gammaproteobacteria > Acinetobacter)
Derived from the reference map by orthology, which does not show that the pathway is active here.
Class: Pathway map

Valine/isoleucine biosynthesis, pyruvate => valine / 2-oxobutanoate => isoleucine (module M00019, complete in this genome):
Step 1: Pyruvate => (S)-2-Acetolactate. (S)-2-Acetolactate + CO2 <=> 2 Pyruvate (R00226, EC 2.2.1.6). Catalysed by acetolactate synthase I/II/III large subunit: MZO21_02400; acetolactate synthase I/III small subunit: ilvN (MZO21_02405).
Step 2: (S)-2-Acetolactate <=> 3-Hydroxy-3-methyl-2-oxobutanoic acid (R05071, EC 1.1.1.86). Catalysed by ketol-acid reductoisomerase: ilvC (MZO21_02410).
Step 3: 3-Hydroxy-3-methyl-2-oxobutanoic acid => (R)-2,3-Dihydroxy-3-methylbutanoate. (R)-2,3-Dihydroxy-3-methylbutanoate + NADP+ <=> 3-Hydroxy-3-methyl-2-oxobutanoic acid + NADPH + H+ (R04440, EC 1.1.1.86). Catalysed by ketol-acid reductoisomerase: ilvC.
  Alternative to steps 2-3: (S)-2-Acetolactate => (R)-2,3-Dihydroxy-3-methylbutanoate. (R)-2,3-Dihydroxy-3-methylbutanoate + NADP+ <=> (S)-2-Acetolactate + NADPH + H+ (R04439, EC 1.1.1.86). Catalysed by ketol-acid reductoisomerase: ilvC.
Step 4: (R)-2,3-Dihydroxy-3-methylbutanoate => 3-Methyl-2-oxobutanoic acid. (R)-2,3-Dihydroxy-3-methylbutanoate <=> 3-Methyl-2-oxobutanoic acid + H2O (R04441, EC 4.2.1.9). Catalysed by dihydroxy-acid dehydratase: ilvD (MZO21_12550).
Step 5: 3-Methyl-2-oxobutanoic acid <=> L-Valine. L-Valine + 2-Oxoglutarate <=> 3-Methyl-2-oxobutanoic acid + L-Glutamate (R01214, EC 2.6.1.42). Catalysed by branched-chain amino acid aminotransferase: MZO21_10310.
Step 6: New starting compound: 2-Oxobutanoate => (S)-2-Aceto-2-hydroxybutanoate. Pyruvate + 2-Oxobutanoate <=> (S)-2-Aceto-2-hydroxybutanoate + CO2 (R08648, EC 2.2.1.6). Catalysed by acetolactate synthase I/II/III large subunit: MZO21_02400; acetolactate synthase I/III small subunit: ilvN.
Step 7: (S)-2-Aceto-2-hydroxybutanoate <=> (R)-3-Hydroxy-3-methyl-2-oxopentanoate (R05069, EC 1.1.1.86). Catalysed by ketol-acid reductoisomerase: ilvC.
Step 8: (R)-3-Hydroxy-3-methyl-2-oxopentanoate => (R)-2,3-Dihydroxy-3-methylpentanoate. (R)-2,3-Dihydroxy-3-methylpentanoate + NADP+ <=> (R)-3-Hydroxy-3-methyl-2-oxopentanoate + NADPH + H+ (R05068, EC 1.1.1.86). Catalysed by ketol-acid reductoisomerase: ilvC.
Step 9: (R)-2,3-Dihydroxy-3-methylpentanoate => (S)-3-Methyl-2-oxopentanoic acid. (R)-2,3-Dihydroxy-3-methylpentanoate <=> (S)-3-Methyl-2-oxopentanoic acid + H2O (R05070, EC 4.2.1.9). Catalysed by dihydroxy-acid dehydratase: ilvD.
Step 10: (S)-3-Methyl-2-oxopentanoic acid <=> L-Isoleucine. L-Isoleucine + 2-Oxoglutarate <=> (S)-3-Methyl-2-oxopentanoic acid + L-Glutamate (R02199, EC 2.6.1.42). Catalysed by branched-chain amino acid aminotransferase: MZO21_10310.

Lysine biosynthesis, succinyl-DAP pathway, aspartate => lysine (module M00016, complete in this genome):
Step 1: L-Aspartate => 4-Phospho-L-aspartate. ATP + L-Aspartate <=> ADP + 4-Phospho-L-aspartate (R00480, EC 2.7.2.4). Catalysed by aspartate kinase: MZO21_05320.
Step 2: 4-Phospho-L-aspartate => L-Aspartate 4-semialdehyde. L-Aspartate 4-semialdehyde + Orthophosphate + NADP+ <=> 4-Phospho-L-aspartate + NADPH + H+ (R02291, EC 1.2.1.11). Catalysed by aspartate-semialdehyde dehydrogenase: asd (MZO21_01940).
Step 3: L-Aspartate 4-semialdehyde => (2S,4S)-4-Hydroxy-2,3,4,5-tetrahydrodipicolinate. L-Aspartate 4-semialdehyde + Pyruvate <=> (2S,4S)-4-Hydroxy-2,3,4,5-tetrahydrodipicolinate + H2O (R10147, EC 4.3.3.7). Catalysed by 4-hydroxy-tetrahydrodipicolinate synthase: dapA (MZO21_00345).
Step 4: (2S,4S)-4-Hydroxy-2,3,4,5-tetrahydrodipicolinate => 2,3,4,5-Tetrahydrodipicolinate. 2,3,4,5-Tetrahydrodipicolinate + NAD+ + H2O <=> (2S,4S)-4-Hydroxy-2,3,4,5-tetrahydrodipicolinate + NADH + H+ (R04198, EC 1.17.1.8). Catalysed by 4-hydroxy-tetrahydrodipicolinate reductase: dapB (MZO21_12485). Alternatively: 2,3,4,5-Tetrahydrodipicolinate + NADP+ + H2O <=> (2S,4S)-4-Hydroxy-2,3,4,5-tetrahydrodipicolinate + NADPH + H+ (R04199, EC 1.17.1.8). Catalysed by 4-hydroxy-tetrahydrodipicolinate reductase: dapB.
Step 5: 2,3,4,5-Tetrahydrodipicolinate => N-Succinyl-2-L-amino-6-oxoheptanedioate. Succinyl-CoA + 2,3,4,5-Tetrahydrodipicolinate + H2O <=> CoA + N-Succinyl-2-L-amino-6-oxoheptanedioate (R04365, EC 2.3.1.117). Catalysed by 2,3,4,5-tetrahydropyridine-2,6-dicarboxylate N-succinyltransferase: dapD (MZO21_08265).
Step 6: N-Succinyl-2-L-amino-6-oxoheptanedioate => N-Succinyl-LL-2,6-diaminoheptanedioate. N-Succinyl-LL-2,6-diaminoheptanedioate + 2-Oxoglutarate <=> N-Succinyl-2-L-amino-6-oxoheptanedioate + L-Glutamate (R04475, EC 2.6.1.17). Catalysed by acetylornithine/N-succinyldiaminopimelate aminotransferase: MZO21_05190; N-succinyldiaminopimelate aminotransferase: dapC (MZO21_07780).
Step 7: N-Succinyl-LL-2,6-diaminoheptanedioate => LL-2,6-Diaminoheptanedioate. N-Succinyl-LL-2,6-diaminoheptanedioate + H2O <=> Succinate + LL-2,6-Diaminoheptanedioate (R02734, EC 3.5.1.18). Catalysed by succinyl-diaminopimelate desuccinylase: dapE (MZO21_03705).
Step 8: LL-2,6-Diaminoheptanedioate <=> meso-2,6-Diaminoheptanedioate (R02735, EC 5.1.1.7). Catalysed by diaminopimelate epimerase: dapF (MZO21_08590).
Step 9: meso-2,6-Diaminoheptanedioate => L-Lysine. meso-2,6-Diaminoheptanedioate <=> L-Lysine + CO2 (R00451, EC 4.1.1.20). Catalysed by diaminopimelate decarboxylase: lysA (MZO21_08595).

Shikimate pathway, phosphoenolpyruvate + erythrose-4P => chorismate (module M00022, complete in this genome):
Step 1: Phosphoenolpyruvate + D-Erythrose 4-phosphate => 2-Dehydro-3-deoxy-D-arabino-heptonate 7-phosphate. Phosphoenolpyruvate + D-Erythrose 4-phosphate + H2O <=> 2-Dehydro-3-deoxy-D-arabino-heptonate 7-phosphate + Orthophosphate (R01826, EC 2.5.1.54). Catalysed by 3-deoxy-7-phosphoheptulonate synthase: MZO21_06315, MZO21_06415.
Step 2: 2-Dehydro-3-deoxy-D-arabino-heptonate 7-phosphate => 3-Dehydroquinate. 2-Dehydro-3-deoxy-D-arabino-heptonate 7-phosphate <=> 3-Dehydroquinate + Orthophosphate (R03083, EC 4.2.3.4). Catalysed by 3-dehydroquinate synthase: aroB (MZO21_01150).
Step 3: 3-Dehydroquinate => 3-Dehydroshikimate. 3-Dehydroquinate <=> 3-Dehydroshikimate + H2O (R03084, EC 4.2.1.10). Catalysed by 3-dehydroquinate dehydratase II: aroQ (MZO21_05865).
Step 4: 3-Dehydroshikimate => Shikimate. Shikimate + NADP+ <=> 3-Dehydroshikimate + NADPH + H+ (R02413, EC 1.1.1.25). Catalysed by shikimate dehydrogenase: aroE (MZO21_01500).
Step 5: Shikimate => Shikimate 3-phosphate. ATP + Shikimate <=> ADP + Shikimate 3-phosphate (R02412, EC 2.7.1.71). Catalysed by shikimate kinase: MZO21_01145.
Step 6: Shikimate 3-phosphate => 5-O-(1-Carboxyvinyl)-3-phosphoshikimate. Phosphoenolpyruvate + Shikimate 3-phosphate <=> Orthophosphate + 5-O-(1-Carboxyvinyl)-3-phosphoshikimate (R03460, EC 2.5.1.19). Catalysed by cyclohexadieny/prephenate dehydrogenase / 3-phosphoshikimate 1-carboxyvinyltransferase: MZO21_04840.
Step 7: 5-O-(1-Carboxyvinyl)-3-phosphoshikimate => Chorismate. 5-O-(1-Carboxyvinyl)-3-phosphoshikimate <=> Chorismate + Orthophosphate (R01714, EC 4.2.3.5). Catalysed by chorismate synthase: aroC (MZO21_06565).

Histidine biosynthesis, PRPP => histidine (module M00026, complete in this genome):
Step 1: 5-Phospho-alpha-D-ribose 1-diphosphate => 1-(5-Phospho-D-ribosyl)-ATP. 1-(5-Phospho-D-ribosyl)-ATP + Diphosphate <=> ATP + 5-Phospho-alpha-D-ribose 1-diphosphate (R01071, EC 2.4.2.17). Catalysed by ATP phosphoribosyltransferase: hisG (MZO21_02725); ATP phosphoribosyltransferase regulatory subunit: MZO21_05335.
Step 2: 1-(5-Phospho-D-ribosyl)-ATP => Phosphoribosyl-AMP. 1-(5-Phospho-D-ribosyl)-ATP + H2O <=> Phosphoribosyl-AMP + Diphosphate (R04035, EC 3.6.1.31). Catalysed by phosphoribosyl-AMP cyclohydrolase / phosphoribosyl-ATP pyrophosphohydrolase: hisIE (MZO21_11135).
Step 3: Phosphoribosyl-AMP => 5-(5-Phospho-D-ribosylaminoformimino)-1-(5-phosphoribosyl)-imidazole-4-carboxamide. Phosphoribosyl-AMP + H2O <=> 5-(5-Phospho-D-ribosylaminoformimino)-1-(5-phosphoribosyl)-imidazole-4-carboxamide (R04037, EC 3.5.4.19). Catalysed by phosphoribosyl-AMP cyclohydrolase / phosphoribosyl-ATP pyrophosphohydrolase: hisIE.
Step 4: 5-(5-Phospho-D-ribosylaminoformimino)-1-(5-phosphoribosyl)-imidazole-4-carboxamide <=> N-(5'-Phospho-D-1'-ribulosylformimino)-5-amino-1-(5''-phospho-D-ribosyl)-4-imidazolecarboxamide (R04640, EC 5.3.1.16). Catalysed by phosphoribosylformimino-5-aminoimidazole carboxamide ribotide isomerase: hisA (MZO21_00960).
Step 5: N-(5'-Phospho-D-1'-ribulosylformimino)-5-amino-1-(5''-phospho-D-ribosyl)-4-imidazolecarboxamide => D-erythro-1-(Imidazol-4-yl)glycerol 3-phosphate. N-(5'-Phospho-D-1'-ribulosylformimino)-5-amino-1-(5''-phospho-D-ribosyl)-4-imidazolecarboxamide + L-Glutamine <=> D-erythro-1-(Imidazol-4-yl)glycerol 3-phosphate + 1-(5'-Phosphoribosyl)-5-amino-4-imidazolecarboxamide + L-Glutamate (R04558, EC 4.3.2.10). Catalysed by imidazole glycerol-phosphate synthase subunit HisF: hisF (MZO21_00935); imidazole glycerol-phosphate synthase subunit HisH: hisH (MZO21_00970).
Step 6: D-erythro-1-(Imidazol-4-yl)glycerol 3-phosphate => 3-(Imidazol-4-yl)-2-oxopropyl phosphate. D-erythro-1-(Imidazol-4-yl)glycerol 3-phosphate <=> 3-(Imidazol-4-yl)-2-oxopropyl phosphate + H2O (R03457, EC 4.2.1.19). Catalysed by imidazoleglycerol-phosphate dehydratase: hisB (MZO21_00975).
Step 7: 3-(Imidazol-4-yl)-2-oxopropyl phosphate => L-Histidinol phosphate. L-Histidinol phosphate + 2-Oxoglutarate <=> 3-(Imidazol-4-yl)-2-oxopropyl phosphate + L-Glutamate (R03243, EC 2.6.1.9). Catalysed by histidinol-phosphate aminotransferase: hisC (MZO21_02740), hisC (MZO21_04835).
Step 8: L-Histidinol phosphate => L-Histidinol. Reaction R03013. No gene is listed for this step.
Step 9: L-Histidinol => L-Histidinal. L-Histidinol + NAD+ <=> L-Histidinal + NADH + H+ (R03012, EC 1.1.1.23). Catalysed by histidinol dehydrogenase: hisD (MZO21_02735).
Step 10: L-Histidinal => L-Histidine. L-Histidinal + H2O + NAD+ <=> L-Histidine + NADH + H+ (R01163, EC 1.1.1.23). Catalysed by histidinol dehydrogenase: hisD.

Tryptophan biosynthesis, chorismate => tryptophan (module M00023, complete in this genome):
Step 1: Chorismate => Anthranilate. Chorismate + Ammonia <=> Anthranilate + Pyruvate + H2O (R00985, EC 4.1.3.27). Catalysed by anthranilate synthase component I: trpE (MZO21_11475); anthranilate synthase component II: MZO21_08705. Alternatively: Chorismate + L-Glutamine <=> Anthranilate + Pyruvate + L-Glutamate (R00986, EC 4.1.3.27). Catalysed by anthranilate synthase component I: trpE; anthranilate synthase component II: MZO21_08705.
Step 2: Anthranilate => N-(5-Phospho-D-ribosyl)anthranilate. N-(5-Phospho-D-ribosyl)anthranilate + Diphosphate <=> Anthranilate + 5-Phospho-alpha-D-ribose 1-diphosphate (R01073, EC 2.4.2.18). Catalysed by anthranilate phosphoribosyltransferase: trpD (MZO21_08710).
Step 3: N-(5-Phospho-D-ribosyl)anthranilate <=> 1-(2-Carboxyphenylamino)-1-deoxy-D-ribulose 5-phosphate (R03509, EC 5.3.1.24). Catalysed by phosphoribosylanthranilate isomerase: MZO21_10115, MZO21_13990.
Step 4: 1-(2-Carboxyphenylamino)-1-deoxy-D-ribulose 5-phosphate => Indoleglycerol phosphate. 1-(2-Carboxyphenylamino)-1-deoxy-D-ribulose 5-phosphate <=> Indoleglycerol phosphate + CO2 + H2O (R03508, EC 4.1.1.48). Catalysed by indole-3-glycerol phosphate synthase: trpC (MZO21_08715).
Step 5: Indoleglycerol phosphate => L-Tryptophan. L-Serine + Indoleglycerol phosphate <=> L-Tryptophan + D-Glyceraldehyde 3-phosphate + H2O (R02722, EC 4.2.1.20). Catalysed by tryptophan synthase alpha chain: trpA (MZO21_10085); tryptophan synthase beta chain: trpB (MZO21_06860), trpB (MZO21_10110).

Ornithine biosynthesis, glutamate => ornithine (module M00028, complete in this genome):
Step 1: L-Glutamate => N-Acetyl-L-glutamate. Acetyl-CoA + L-Glutamate <=> CoA + N-Acetyl-L-glutamate (R00259, EC 2.3.1.1). Catalysed by glutamate N-acetyltransferase / amino-acid N-acetyltransferase: argJ (MZO21_10055); amino-acid N-acetyltransferase: argA (MZO21_00170).
Step 2: N-Acetyl-L-glutamate => N-Acetyl-L-glutamate 5-phosphate. ATP + N-Acetyl-L-glutamate <=> ADP + N-Acetyl-L-glutamate 5-phosphate (R02649, EC 2.7.2.8). Catalysed by acetylglutamate kinase: argB (MZO21_09600).
Step 3: N-Acetyl-L-glutamate 5-phosphate => N-Acetyl-L-glutamate 5-semialdehyde. N-Acetyl-L-glutamate 5-semialdehyde + Orthophosphate + NADP+ <=> N-Acetyl-L-glutamate 5-phosphate + NADPH + H+ (R03443, EC 1.2.1.38). Catalysed by N-acetyl-gamma-glutamyl-phosphate reductase: argC (MZO21_06140).
Step 4: N-Acetyl-L-glutamate 5-semialdehyde => N-Acetylornithine. N-Acetylornithine + 2-Oxoglutarate <=> N-Acetyl-L-glutamate 5-semialdehyde + L-Glutamate (R02283, EC 2.6.1.11). Catalysed by acetylornithine/N-succinyldiaminopimelate aminotransferase: MZO21_05190.
Step 5: N-Acetylornithine => L-Ornithine. N-Acetylornithine + H2O <=> Acetate + L-Ornithine (R00669, EC 3.5.1.16). Catalysed by acetylornithine deacetylase: argE (MZO21_07655). Alternatively: N-Acetylornithine + L-Glutamate <=> L-Ornithine + N-Acetyl-L-glutamate (R02282, EC 2.3.1.35). Catalysed by glutamate N-acetyltransferase / amino-acid N-acetyltransferase: argJ.

Threonine biosynthesis, aspartate => homoserine => threonine (module M00018, complete in this genome):
Step 1: L-Aspartate => 4-Phospho-L-aspartate. Reaction R00480 (MZO21_05320), as in step 1 of module M00016.
Step 2: 4-Phospho-L-aspartate => L-Aspartate 4-semialdehyde. Reaction R02291 (asd), as in step 2 of module M00016.
Step 3: L-Aspartate 4-semialdehyde => L-Homoserine. L-Homoserine + NAD+ <=> L-Aspartate 4-semialdehyde + NADH + H+ (R01773, EC 1.1.1.3). Catalysed by homoserine dehydrogenase: MZO21_11630. Alternatively: L-Homoserine + NADP+ <=> L-Aspartate 4-semialdehyde + NADPH + H+ (R01775, EC 1.1.1.3). Catalysed by homoserine dehydrogenase: MZO21_11630.
Step 4: L-Homoserine => O-Phospho-L-homoserine. ATP + L-Homoserine <=> ADP + O-Phospho-L-homoserine (R01771, EC 2.7.1.39). Catalysed by phosphoserine / homoserine phosphotransferase: thrH (MZO21_03405); homoserine kinase type II: MZO21_00940.
Step 5: O-Phospho-L-homoserine => L-Threonine. O-Phospho-L-homoserine + H2O <=> L-Threonine + Orthophosphate (R01466, EC 4.2.3.1). Catalysed by threonine synthase: thrC (MZO21_11635).

Pentose phosphate pathway, non-oxidative phase, fructose-6P => ribose-5P (module M00007, complete in this genome):
Step 1: D-Fructose 6-phosphate + D-Glyceraldehyde 3-phosphate <=> D-Erythrose 4-phosphate + D-Xylulose 5-phosphate (R01067, EC 2.2.1.1). Catalysed by transketolase: MZO21_06195, MZO21_06200, tkt (MZO21_06875).
Step 2: D-Erythrose 4-phosphate + D-Fructose 6-phosphate <=> Sedoheptulose 7-phosphate + D-Glyceraldehyde 3-phosphate. Sedoheptulose 7-phosphate + D-Glyceraldehyde 3-phosphate <=> D-Erythrose 4-phosphate + D-Fructose 6-phosphate (R08575, EC 2.2.1.2). Catalysed by transaldolase: tal (MZO21_05915).
Step 3: Sedoheptulose 7-phosphate + D-Glyceraldehyde 3-phosphate <=> D-Ribose 5-phosphate + D-Xylulose 5-phosphate (R01641, EC 2.2.1.1). Catalysed by transketolase: MZO21_06195, MZO21_06200, tkt.
Step 4: D-Xylulose 5-phosphate <=> D-Ribulose 5-phosphate. D-Ribulose 5-phosphate <=> D-Xylulose 5-phosphate (R01529, EC 5.1.3.1). Catalysed by ribulose-phosphate 3-epimerase: rpe (MZO21_02805).
Step 5: D-Ribulose 5-phosphate <=> D-Ribose 5-phosphate. D-Ribose 5-phosphate <=> D-Ribulose 5-phosphate (R01056, EC 5.3.1.6). Catalysed by ribose 5-phosphate isomerase A: rpiA (MZO21_06125).

Serine biosynthesis, glycerate-3P => serine (module M00020, complete in this genome):
Step 1: 3-Phospho-D-glycerate <=> 3-Phosphonooxypyruvate. 3-Phospho-D-glycerate + NAD+ <=> 3-Phosphonooxypyruvate + NADH + H+ (R01513, EC 1.1.1.95). Catalysed by D-3-phosphoglycerate dehydrogenase / 2-oxoglutarate reductase: serA (MZO21_01380).
Step 2: 3-Phosphonooxypyruvate <=> O-Phospho-L-serine. O-Phospho-L-serine + 2-Oxoglutarate <=> 3-Phosphonooxypyruvate + L-Glutamate (R04173, EC 2.6.1.52). Catalysed by phosphoserine aminotransferase: serC (MZO21_08515).
Step 3: O-Phospho-L-serine => L-Serine. O-Phospho-L-serine + H2O <=> L-Serine + Orthophosphate (R00582, EC 3.1.3.3). Catalysed by phosphoserine phosphatase: serB (MZO21_00370); phosphoserine / homoserine phosphotransferase: thrH.

Citrate cycle, first carbon oxidation, oxaloacetate => 2-oxoglutarate (module M00010, complete in this genome):
Step 1: Oxaloacetate + Acetyl-CoA => Citrate. Citrate + CoA <=> Acetyl-CoA + H2O + Oxaloacetate (R00351, EC 2.3.3.1, 2.3.3.5). Catalysed by citrate synthase: gltA (MZO21_09085); 2-methylcitrate synthase: prpC (MZO21_06720).
Step 2: Citrate => Isocitrate. Citrate <=> cis-Aconitate + H2O (R01325, EC 4.2.1.3). Catalysed by aconitate hydratase 2 / 2-methylisocitrate dehydratase: MZO21_06665. Then: Isocitrate <=> cis-Aconitate + H2O (R01900, EC 4.2.1.3). Catalysed by aconitate hydratase 2 / 2-methylisocitrate dehydratase: MZO21_06665. Alternatively: Citrate <=> Isocitrate (R01324, EC 4.2.1.3). Catalysed by aconitate hydratase 2 / 2-methylisocitrate dehydratase: MZO21_06665.
Step 3: Isocitrate => 2-Oxoglutarate. Isocitrate + NADP+ <=> Oxalosuccinate + NADPH + H+ (R01899, EC 1.1.1.42). Catalysed by isocitrate dehydrogenase: MZO21_05275. Then: Oxalosuccinate <=> 2-Oxoglutarate + CO2 (R00268, EC 1.1.1.42). Catalysed by isocitrate dehydrogenase: MZO21_05275. Alternatively: Isocitrate + NADP+ <=> 2-Oxoglutarate + CO2 + NADPH + H+ (R00267, EC 1.1.1.42). Catalysed by isocitrate dehydrogenase: MZO21_05275.

Proline biosynthesis, glutamate => proline (module M00015, complete in this genome):
Step 1: L-Glutamate => L-Glutamyl 5-phosphate. ATP + L-Glutamate <=> ADP + L-Glutamyl 5-phosphate (R00239, EC 2.7.2.11). Catalysed by glutamate 5-kinase: proB (MZO21_05045).
Step 2: L-Glutamyl 5-phosphate => L-Glutamate 5-semialdehyde. L-Glutamate 5-semialdehyde + Orthophosphate + NADP+ <=> L-Glutamyl 5-phosphate + NADPH + H+ (R03313, EC 1.2.1.41). Catalysed by glutamate-5-semialdehyde dehydrogenase: MZO21_10620.
Step 3: L-Glutamate 5-semialdehyde => (S)-1-Pyrroline-5-carboxylate. L-Glutamate 5-semialdehyde <=> (S)-1-Pyrroline-5-carboxylate + H2O (R03314). Non-enzymatic.
Step 4: (S)-1-Pyrroline-5-carboxylate => L-Proline. L-Proline + NADP+ <=> (S)-1-Pyrroline-5-carboxylate + NADPH + H+ (R01251, EC 1.5.1.2). Catalysed by pyrroline-5-carboxylate reductase: proC (MZO21_02630).

Arginine biosynthesis, ornithine => arginine (module M00844, complete in this genome):
Step 1: Carbamoyl phosphate + L-Ornithine => L-Citrulline. Carbamoyl phosphate + L-Ornithine <=> Orthophosphate + L-Citrulline (R01398, EC 2.1.3.3). Catalysed by ornithine carbamoyltransferase: argF (MZO21_06735).
Step 2: L-Citrulline + L-Aspartate => N-(L-Arginino)succinate. ATP + L-Citrulline + L-Aspartate <=> AMP + Diphosphate + N-(L-Arginino)succinate (R01954, EC 6.3.4.5). Catalysed by argininosuccinate synthase: argG (MZO21_04315).
Step 3: N-(L-Arginino)succinate => L-Arginine + Fumarate. N-(L-Arginino)succinate <=> Fumarate + L-Arginine (R01086, EC 4.3.2.1). Catalysed by argininosuccinate lyase: argH (MZO21_11530).

Cysteine biosynthesis, serine => cysteine (module M00021, complete in this genome):
Step 1: L-Serine => O-Acetyl-L-serine. L-Serine + Acetyl-CoA <=> O-Acetyl-L-serine + CoA (R00586, EC 2.3.1.30). Catalysed by serine O-acetyltransferase: MZO21_04645, cysE (MZO21_05585).
Step 2: O-Acetyl-L-serine + Hydrogen sulfide => L-Cysteine. O-Acetyl-L-serine + Hydrogen sulfide <=> L-Cysteine + Acetate (R00897, EC 2.5.1.47). Catalysed by cysteine synthase: cysK (MZO21_06255).

Methionine biosynthesis, aspartate => homoserine => methionine (module M00017, partly present):
Step 1: L-Aspartate => 4-Phospho-L-aspartate. Reaction R00480 (MZO21_05320), as in step 1 of module M00016.
Step 2: 4-Phospho-L-aspartate => L-Aspartate 4-semialdehyde. Reaction R02291 (asd), as in step 2 of module M00016.
Step 3: L-Aspartate 4-semialdehyde => L-Homoserine. Reaction R01773 (MZO21_11630), as in step 3 of module M00018. Alternatively: Reaction R01775 (MZO21_11630), as in step 3 of module M00018.
Step 4: L-Homoserine => O-Succinyl-L-homoserine. Succinyl-CoA + L-Homoserine <=> CoA + O-Succinyl-L-homoserine (R01777, EC 2.3.1.46). Catalysed by homoserine O-acetyltransferase/O-succinyltransferase: MZO21_10685.
Step 5: O-Succinyl-L-homoserine => L-Cystathionine. Reaction R03260. No gene is listed for this step.
Step 6: From the product of step 3: L-Homoserine => O-Phospho-L-homoserine. Reaction R01771 (thrH, MZO21_00940), as in step 4 of module M00018.
Step 7: O-Phospho-L-homoserine => L-Cystathionine. Reaction R13363. No gene is listed for this step.
Step 8: L-Cystathionine => L-Homocysteine. L-Cystathionine + H2O <=> L-Homocysteine + Ammonia + Pyruvate (R01286, EC 4.4.1.13). Catalysed by cysteine-S-conjugate beta-lyase: MZO21_01650.
Step 9: L-Homocysteine => L-Methionine. 5-Methyltetrahydrofolate + L-Homocysteine <=> Tetrahydrofolate + L-Methionine (R00946, EC 2.1.1.13). Catalysed by 5-methyltetrahydrofolate--homocysteine methyltransferase: metH (MZO21_03875). Alternatively: 5-Methyltetrahydropteroyltri-L-glutamate + L-Homocysteine <=> Tetrahydropteroyltri-L-glutamate + L-Methionine (R04405, EC 2.1.1.14). Catalysed by 5-methyltetrahydropteroyltriglutamate--homocysteine methyltransferase: MZO21_04105.

Glycolysis, core module involving three-carbon compounds (module M00002, partly present):
Step 1: Glycerone phosphate <=> D-Glyceraldehyde 3-phosphate. D-Glyceraldehyde 3-phosphate <=> Glycerone phosphate (R01015, EC 5.3.1.1). Catalysed by triosephosphate isomerase (TIM): tpiA (MZO21_11230).
Step 2: D-Glyceraldehyde 3-phosphate <=> 3-Phospho-D-glyceroyl phosphate. D-Glyceraldehyde 3-phosphate + Orthophosphate + NAD+ <=> 3-Phospho-D-glyceroyl phosphate + NADH + H+ (R01061, EC 1.2.1.12). Catalysed by glyceraldehyde 3-phosphate dehydrogenase (phosphorylating): MZO21_05015, MZO21_05330.
Step 3: 3-Phospho-D-glyceroyl phosphate <=> 3-Phospho-D-glycerate. ATP + 3-Phospho-D-glycerate <=> ADP + 3-Phospho-D-glyceroyl phosphate (R01512, EC 2.7.2.3). Catalysed by phosphoglycerate kinase: MZO21_06025.
Step 4: 3-Phospho-D-glycerate <=> 2-Phospho-D-glycerate. 2-Phospho-D-glycerate <=> 3-Phospho-D-glycerate (R01518, EC 5.4.2.12). Catalysed by 2,3-bisphosphoglycerate-independent phosphoglycerate mutase: gpmI (MZO21_11665).
Step 5: 2-Phospho-D-glycerate <=> Phosphoenolpyruvate. 2-Phospho-D-glycerate <=> Phosphoenolpyruvate + H2O (R00658, EC 4.2.1.11). Catalysed by enolase 1/2/3: eno (MZO21_06460).
Step 6: Phosphoenolpyruvate => Pyruvate. Reaction R00200. No gene is listed for this step.

Isoleucine biosynthesis, pyruvate => 2-oxobutanoate (module M00535, partly present):
Step 1: Pyruvate => (R)-2-Methylmalate. Reaction R07399. No gene is listed for this step.
Step 2: (R)-2-Methylmalate => 2-Methylmaleate. (R)-2-Methylmalate <=> 2-Methylmaleate + H2O (R03896, EC 4.2.1.35). Catalysed by 3-isopropylmalate/(R)-2-methylmalate dehydratase large subunit: leuC (MZO21_01890); 3-isopropylmalate/(R)-2-methylmalate dehydratase small subunit: leuD (MZO21_01895).
Step 3: 2-Methylmaleate => D-erythro-3-Methylmalate. 2-Methylmaleate + H2O <=> D-erythro-3-Methylmalate (R03898, EC 4.2.1.35). Catalysed by 3-isopropylmalate/(R)-2-methylmalate dehydratase large subunit: leuC; 3-isopropylmalate/(R)-2-methylmalate dehydratase small subunit: leuD.
Step 4: D-erythro-3-Methylmalate => 2-Oxobutanoate. 2-Oxobutanoate + CO2 + NADH + H+ <=> D-erythro-3-Methylmalate + NAD+ (R00994, EC 1.1.1.85). Catalysed by 3-isopropylmalate dehydrogenase: leuB (MZO21_01905).

Tyrosine biosynthesis, chorismate => arogenate => tyrosine (module M00040, partly present):
Step 1: Chorismate <=> Prephenate (R01715, EC 5.4.99.5). Catalysed by chorismate mutase / prephenate dehydratase: pheA (MZO21_04830).
Step 2: Prephenate => L-Arogenate. Reaction R01731. No gene is listed for this step.
Step 3: L-Arogenate => L-Tyrosine. L-Arogenate + NAD+ <=> L-Tyrosine + CO2 + NADH + H+ (R00732, EC 1.3.1.43). Catalysed by cyclohexadieny/prephenate dehydrogenase / 3-phosphoshikimate 1-carboxyvinyltransferase: MZO21_04840.

Further reactions:
  N-Acetyl-L-citrulline => L-Citrulline. N-Acetyl-L-citrulline + H2O <=> Acetate + L-Citrulline (R09107, EC 3.5.1.16). Catalysed by acetylornithine deacetylase: argE.
  L-2-Amino-6-oxoheptanedioate => meso-2,6-Diaminoheptanedioate. meso-2,6-Diaminoheptanedioate + NADP+ + H2O <=> L-2-Amino-6-oxoheptanedioate + Ammonia + NADPH + H+ (R02755, EC 1.4.1.16). Catalysed by diaminopimelate dehydrogenase: MZO21_02845.
  L-Threonine => 2-Oxobutanoate. L-Threonine <=> 2-Oxobutanoate + Ammonia (R00996, EC 4.3.1.19). Catalysed by threonine dehydratase: ilvA (MZO21_06120).
  L-Methionine => S-Adenosyl-L-methionine. Orthophosphate + Diphosphate + S-Adenosyl-L-methionine <=> ATP + L-Methionine + H2O (R00177, EC 2.5.1.6). Catalysed by S-adenosylmethionine synthetase: metK (MZO21_06880).
  S-Adenosyl-L-homocysteine => S-Ribosyl-L-homocysteine. S-Adenosyl-L-homocysteine + H2O <=> S-Ribosyl-L-homocysteine + Adenine (R00194, EC 3.2.2.9). Catalysed by adenosylhomocysteine nucleosidase: MZO21_00135.
  D-Fructose 1,6-bisphosphate <=> D-Glyceraldehyde 3-phosphate. D-Fructose 1,6-bisphosphate <=> Glycerone phosphate + D-Glyceraldehyde 3-phosphate (R01068, EC 4.1.2.13). Catalysed by fructose-bisphosphate aldolase, class II: fba (MZO21_06035).
  Prephenate => Phenylpyruvate. Prephenate <=> Phenylpyruvate + H2O + CO2 (R01373, EC 4.2.1.51). Catalysed by chorismate mutase / prephenate dehydratase: pheA.
  Phenylpyruvate => L-Phenylalanine. L-Phenylalanine + 2-Oxoglutarate <=> Phenylpyruvate + L-Glutamate (R00694, EC 2.6.1.1, 2.6.1.9). Catalysed by aspartate aminotransferase: MZO21_04965; histidinol-phosphate aminotransferase: hisC.
  Prephenate => 3-(4-Hydroxyphenyl)pyruvate. Prephenate + NAD+ <=> 3-(4-Hydroxyphenyl)pyruvate + CO2 + NADH + H+ (R01728, EC 1.3.1.12). Catalysed by cyclohexadieny/prephenate dehydrogenase / 3-phosphoshikimate 1-carboxyvinyltransferase: MZO21_04840.
  3-(4-Hydroxyphenyl)pyruvate => L-Tyrosine. L-Tyrosine + 2-Oxoglutarate <=> 3-(4-Hydroxyphenyl)pyruvate + L-Glutamate (R00734, EC 2.6.1.1, 2.6.1.9). Catalysed by aspartate aminotransferase: MZO21_04965; histidinol-phosphate aminotransferase: hisC.
  L-Arogenate => L-Phenylalanine. L-Arogenate <=> L-Phenylalanine + H2O + CO2 (R00691, EC 4.2.1.51). Catalysed by chorismate mutase / prephenate dehydratase: pheA.
  D-Ribose 5-phosphate => 5-Phospho-alpha-D-ribose 1-diphosphate. ATP + D-Ribose 5-phosphate <=> AMP + 5-Phospho-alpha-D-ribose 1-diphosphate (R01049, EC 2.7.6.1). Catalysed by ribose-phosphate pyrophosphokinase: MZO21_09215.
  L-Aspartate 4-semialdehyde => L-2,4-Diaminobutanoate. L-Glutamate + L-Aspartate 4-semialdehyde <=> 2-Oxoglutarate + L-2,4-Diaminobutanoate (R06977, EC 2.6.1.76). Catalysed by diaminobutyrate-2-oxoglutarate transaminase: MZO21_05065.
  3-Methyl-2-oxobutanoic acid => alpha-Isopropylmalate. alpha-Isopropylmalate + CoA <=> Acetyl-CoA + 3-Methyl-2-oxobutanoic acid + H2O (R01213, EC 2.3.3.13). Catalysed by 2-isopropylmalate synthase: leuA (MZO21_10680).
  alpha-Isopropylmalate => (2R,3S)-3-Isopropylmalate. (2R,3S)-3-Isopropylmalate <=> alpha-Isopropylmalate (R10170, EC 4.2.1.33). Catalysed by 3-isopropylmalate/(R)-2-methylmalate dehydratase large subunit: leuC; 3-isopropylmalate/(R)-2-methylmalate dehydratase small subunit: leuD.
  (2R,3S)-3-Isopropylmalate => 4-Methyl-2-oxopentanoate. (2R,3S)-3-Isopropylmalate + NAD+ <=> 4-Methyl-2-oxopentanoate + CO2 + NADH + H+ (R10052, EC 1.1.1.85). Catalysed by 3-isopropylmalate dehydrogenase: leuB.
  L-Aspartate <=> Oxaloacetate. L-Aspartate + 2-Oxoglutarate <=> Oxaloacetate + L-Glutamate (R00355, EC 2.6.1.1). Catalysed by aspartate aminotransferase: MZO21_04965.
  L-Glutamate => L-Glutamine. ATP + L-Glutamate + Ammonia <=> ADP + Orthophosphate + L-Glutamine (R00253, EC 6.3.1.2). Catalysed by glutamine synthetase: glnA (MZO21_08695).
  L-Glutamine => L-Glutamate. 2 L-Glutamate + NADP+ <=> L-Glutamine + 2-Oxoglutarate + NADPH + H+ (R00114, EC 1.4.1.13). Catalysed by glutamate synthase (NADPH) large chain: gltB (MZO21_01160); glutamate synthase (NADPH) small chain: MZO21_01165.
  Glycine <=> L-Serine. 5,10-Methylenetetrahydrofolate + Glycine + H2O <=> Tetrahydrofolate + L-Serine (R00945, EC 2.1.2.1). Catalysed by glycine hydroxymethyltransferase: MZO21_04680.
  L-Serine => Pyruvate. L-Serine <=> Pyruvate + Ammonia (R00220, EC 4.3.1.19). Catalysed by threonine dehydratase: ilvA.
  2-Oxoglutarate <=> L-Glutamate. L-Alanine + 2-Oxoglutarate <=> Pyruvate + L-Glutamate (R00258, EC 2.6.1.2). Catalysed by alanine-synthesizing transaminase: MZO21_07800.
  (S)-1-Pyrroline-5-carboxylate => L-Proline. L-Proline + NAD+ <=> (S)-1-Pyrroline-5-carboxylate + NADH + H+ (R01248, EC 1.5.1.2). Catalysed by pyrroline-5-carboxylate reductase: proC.
  O-Phospho-L-serine => L-Cysteine. O-Phospho-L-serine + Hydrogen sulfide <=> L-Cysteine + Orthophosphate (R07274, EC 2.5.1.47). Catalysed by cysteine synthase: cysK.
  O-Acetyl-L-serine => S-Sulfo-L-cysteine. O-Acetyl-L-serine + Thiosulfate <=> S-Sulfo-L-cysteine + Acetate (R03132, EC 2.5.1.144). Catalysed by S-sulfo-L-cysteine synthase (O-acetyl-L-serine-dependent): cysM (MZO21_10500).
  L-Histidinol => L-Histidine. L-Histidinol + 2 NAD+ + H2O <=> L-Histidine + 2 NADH + 2 H+ (R01158, EC 1.1.1.23). Catalysed by histidinol dehydrogenase: hisD.
  L-Leucine <=> 4-Methyl-2-oxopentanoate. L-Leucine + 2-Oxoglutarate <=> 4-Methyl-2-oxopentanoate + L-Glutamate (R01090, EC 2.6.1.42). Catalysed by branched-chain amino acid aminotransferase: MZO21_10310.

Modules complete in this genome:
  Lysine biosynthesis, DAP dehydrogenase pathway, aspartate => lysine (M00526)
  Valine/isoleucine biosynthesis, pyruvate => valine / 2-oxobutanoate => isoleucine (M00019)
  Serine biosynthesis, glycerate-3P => serine (M00020)
  Cysteine biosynthesis, serine => cysteine (M00021)
  Shikimate pathway, phosphoenolpyruvate + erythrose-4P => chorismate (M00022)
  Tryptophan biosynthesis, chorismate => tryptophan (M00023)
  Histidine biosynthesis, PRPP => histidine (M00026)
  Ornithine biosynthesis, glutamate => ornithine (M00028)
  Citrate cycle, first carbon oxidation, oxaloacetate => 2-oxoglutarate (M00010)
  PRPP biosynthesis, ribose-5P => PRPP (M00005)
  Pentose phosphate pathway, non-oxidative phase, fructose-6P => ribose-5P (M00007)
  Proline biosynthesis, glutamate => proline (M00015)
  Lysine biosynthesis, succinyl-DAP pathway, aspartate => lysine (M00016)
  Threonine biosynthesis, aspartate => homoserine => threonine (M00018)
  Isoleucine biosynthesis, threonine => 2-oxobutanoate => isoleucine (M00570)
  Leucine biosynthesis, 2-oxoisovalerate => 2-oxoisocaproate (M00432)
  Arginine biosynthesis, ornithine => arginine (M00844)
